One subsystem of AGORA2 Escherichia coli 55989, a genome-scale metabolic model of Escherichia coli 55989, version 2.01: 32 reactions and 41 genes.

- L-homoserine + Succinyl-CoA → CoA + O-Succinyl-L-homoserine in the cytosol. homoserine O-succinyltransferase (EC 2.3.1.46), encoded by 585055.8.4524.peg.
- L-cysteine + O-Succinyl-L-homoserine ⇌ L-cystathionine + H+ + Succinate in the cytosol. O-succinylhomoserine lyase reversible (EC 4.2.99.9), encoded by WP_001297633.1 or EC55989_RS22580.
- L-cystathionine + H2O → L-homocysteine + Ammonium + Pyruvate in the cytosol. cystathionine b-lyase (EC 4.4.1.8), encoded by 585055.8.3463_18.peg.
- S-Adenosyl-L-homocysteine + H2O ⇌ Adenosine + L-homocysteine in the cytosol. Adenosylhomocysteinase (EC 3.3.1.1), encoded by WP_001007142.1.
- L-homocysteine + L-serine → L-cystathionine + H2O in the cytosol. Cystathionine Beta-Synthase (EC 4.2.1.22), encoded by 585055.8.2738_5.peg or 585055.8.2744_7.peg.
- 5-Methyltetrahydrofolate + L-homocysteine → H+ + L-methionine + 5,6,7,8-Tetrahydrofolate in the cytosol. Methionine Synthase (EC 2.1.1.13), encoded by 585055.8.4531.peg.
- ATP + H2O + L-methionine → S-Adenosyl-L-methionine + phosphate + Diphosphate in the cytosol. Methionine Adenosyltransferase (EC 2.5.1.6), encoded by EC55989_RS26930 or EC55989_RS16635.
- 5 Methyltetrahydropteroyltri L glutamate + S-Adenosyl-L-homocysteine + H+ ⇌ S-Adenosyl-L-methionine + Tetrahydropteroyltri L glutamate in the cytosol. Methyltransferase (EC 2.1.1.-), encoded by WP_000153961.1 or EC55989_RS21980.
- S-Adenosyl-L-methionine + (S)-Coclaurine ⇌ S-Adenosyl-L-homocysteine + H+ + (S)-N-Methylcoclaurine in the cytosol. S-adenosyl-L-methionine:(S)-coclaurine-N-methyltransferase, encoded by EC55989_RS08525 or WP_001286556.1.
- S-Adenosyl-L-homocysteine + H2O ⇌ Adenine + S-Ribosyl-L-homocysteine in the cytosol. S-adenosylhomocysteine nucleosidase reversible (EC 3.2.2.9), encoded by EC55989_RS00805 and EC55989_RS00805.
- S-Ribosyl-L-homocysteine → 4,5-dihydroxy-2,3-pentanedione + L-homocysteine in the cytosol. S-ribosylhomocysteine cleavage enzyme (EC 4.4.1.21), encoded by EC55989_RS15190 or WP_001130210.1.
- 5 Methyltetrahydropteroyltri L glutamate + L-homocysteine → L-methionine + Tetrahydropteroyltri L glutamate in the cytosol. 5 methyltetrahydropteroyltriglutamate homocysteine S methyltransferase (EC 2.1.1.14), encoded by 585055.8.4335_18.peg.
- H2O + L-methionine → 2-Oxobutanoate + Methanethiol + Ammonium in the cytosol. methionine g lyase (EC 4.4.1.11), encoded by EC55989_RS11045.
- H2O + O-Succinyl-L-homoserine ⇌ 2-Oxobutanoate + H+ + Ammonium + Succinate in the cytosol. O-succinylhomoserine lyase (elimination), reversible (EC 4.2.99.9), encoded by EC55989_RS22580 or WP_001297633.1.
- L-methionine ⇌ 2-Aminobut-2-enoate + Methanethiol in the cytosol. L-methionine methanethiol-lyase, encoded by EC55989_RS11045.
- L-Methionine Sulfoxide + Reduced thioredoxin ⇌ H2O + L-methionine + Oxidized thioredoxin in the cytosol. L-methionine-S-oxide reductase, reversible (EC 1.8.4.13, 1.8.4.14), encoded by EC55989_RS24395.
- O-Acetyl-L-serine + Reduced thioredoxin + thiosulfate(2-) ⇌ Acetate + L-cysteine + H+ + Sulfite + Oxidized thioredoxin in the cytosol. cysteine synthase (Thiosulfate) (EC 2.5.1.47), encoded by EC55989_RS13930.
- L-cysteine + H2O → Hydrogen sulfide + Ammonium + Pyruvate in the cytosol. Cysteine Desulfhydrase (EC 4.4.1.1), encoded by WP_001315867.1 or EC55989_RS17560.
- O-Acetyl-L-serine + Hydrogen sulfide → Acetate + L-cysteine + H+ in the cytosol. cysteine synthase (EC 2.5.1.47), encoded by 585055.8.2738_5.peg or 585055.8.2744_7.peg.
- L-cysteine ⇌ D-Cysteine in the cytosol. Cysteine racemase, no gene assigned.
- D-Cysteine + H2O ⇌ Hydrogen sulfide + Ammonium + Pyruvate in the cytosol. D-cysteine desulfhydrase, no gene assigned.
- 3-Sulfolactate ⇌ H+ + Pyruvate + Sulfite in the cytosol. 3-sulfolactate bisulfite-lyase, encoded by EC55989_RS09375 or WP_001237796.1.
- 3-mercaptopyruvate + Sulfite → Pyruvate + thiosulfate(2-) in the cytosol. 3-Mercaptopyruvate:Cyanide Sulfurtransferase (EC 2.8.1.2), encoded by WP_000951213.1 or EC55989_RS04235.
- 2-Oxoglutarate + L-cysteine ⇌ L-glutamate + 3-mercaptopyruvate in the cytosol. Cysteine Transaminase (EC 2.6.1.1, 2.6.1.3), encoded by WP_000612044.1.
- 2-keto-4-methylthiobutyrate + L-glutamate → 2-Oxoglutarate + L-methionine in the cytosol. 2-keto-4-methylthiobutyrate transamination (EC 2.6.1.5, 2.6.1.57), encoded by EC55989_RS03015.
- 3-Mercaptolactate + NAD+ ⇌ H+ + 3-mercaptopyruvate + NADH in the cytosol. 3-Mercaptolactate:NAD+ Oxidoreductase (EC 1.1.1.27), encoded by EC55989_RS20795.
- hydrogen cyanide + 3-mercaptopyruvate → H+ + Pyruvate + thiocyanate in the cytosol. 3-Mercaptopyruvate Sulfurtransferase (EC 2.8.1.2), encoded by EC55989_RS04235 or WP_000951213.1.
- O-Acetyl-L-homoserine + L-cysteine → Acetate + L-cystathionine + H+ in the cytosol. O-Acetyl-L-homoserine succinate-lyase (adding cysteine) (EC 2.5.1.48), encoded by 585055.8.4456.peg.
- 3 S-Adenosyl-L-methionine ⇌ 3 5-Methylthioadenosine + 4 H+ + Nicotianamine in the cytosol. S-adenosyl-L-methionine:S-adenosyl-L-methionine 3-amino-3-carboxypropyltransferase, encoded by EC55989_RS13930.
- Phosphoadenosine phosphosulfate + Reduced thioredoxin → 2 H+ + adenosine 3,5-bismonophosphate(4-) + Sulfite + Oxidized thioredoxin in the cytosol. RE3009C, encoded by (EC55989_RS15620 and unknown gene) or (WP_000213028.1 or WP_000526492.1).
- Acetyl-CoA + L-serine → O-Acetyl-L-serine + CoA in the cytosol. Serine acetyltransferase (EC 2.3.1.30), encoded by 585055.8.357_4.peg or 585055.8.4109_1.peg.
- L-serine → Ammonium + Pyruvate in the cytosol. L-Serine Ammonia-Lyase Ec:4.3.1.17, encoded by WP_000624298.1 or WP_000622115.1 or ((EC55989_RS15810 or EC55989_RS10245 or EC55989_RS18090) and (EC55989_RS15810 or EC55989_RS18090 or EC55989_RS10245)).

Genes: WP_000153961.1, EC55989_RS21980, WP_001007142.1, EC55989_RS00805, EC55989_RS08525, WP_001286556.1, EC55989_RS13930, WP_001315867.1, EC55989_RS17560, 585055.8.2738_5.peg, 585055.8.2744_7.peg, WP_000612044.1, 585055.8.3463_18.peg, WP_000951213.1, EC55989_RS04235, 585055.8.4524.peg, EC55989_RS20795, EC55989_RS26930, EC55989_RS16635, 585055.8.4456.peg, EC55989_RS11045, 585055.8.4531.peg, EC55989_RS24395, 585055.8.4335_18.peg, EC55989_RS15620, WP_000213028.1, WP_000526492.1, EC55989_RS15190, WP_001130210.1, 585055.8.357_4.peg, 585055.8.4109_1.peg, WP_001297633.1, EC55989_RS22580, EC55989_RS09375, WP_001237796.1, EC55989_RS03015, WP_000624298.1, WP_000622115.1, EC55989_RS15810, EC55989_RS10245, EC55989_RS18090

Subsystem: Methionine and cysteine metabolism